Aminobenzoate degradation in Mycobacterium kyorinense
Subsystem of 487514.18 (emmamglass/ProbioticsAndWomensHealth), a genome-scale metabolic model of Mycobacterium kyorinense. It holds 9 reactions and 19 genes.
The model file names no subsystems; reactions are grouped by the subsystem or pathway that their identifiers have in BiGG, VMH, KEGG or MetaCyc, so a group may be only a fragment of its pathway.
The model names genes by KEGG entries, such as mye:AB431_10635. These are probably homologs, not this organism's own genes.

reaction | equation | compartment | EC | gene rule | PMID
Benzoyl phosphate phosphohydrolase | Benzoyl phosphate + H2O → Benzoate + Phosphate + H+ | cytosol | 3.6.1.7 | mye:AB431_10635 or pecq:AD017_30410 | -
rxn07627 | Thiobenzamide + NADPH + O2 + H+ ⇌ Thiobenzamide S-oxide + H2O + NADP | cytosol | 1.14.13.- | mdr:MDOR_10930 or rha:RHA1_ro02919 or mnv:MNVI_16360 or mcx:BN42_90387 or hoh:Hoch_1842 | -
rxn07628 | Thiobenzamide S-oxide + NADPH + O2 + H+ ⇌ Thiobenzamide S,S-dioxide + H2O + NADP | cytosol | 1.14.13.- | mdr:MDOR_10930 or rha:RHA1_ro02919 or mnv:MNVI_16360 or mcx:BN42_90387 or hoh:Hoch_1842 | -
Acylamide aminohydrolase | Benzamide + H2O → NH3 + Benzoate | cytosol | 3.5.1.4 | mxe:MYXE_32820 or mnv:MNVI_08360 or mnv:MNVI_04450 or mxe:MYXE_19060 or lagg:B0E33_10030 or mxe:MYXE_09750 | -
Nitrobenzene 1,2-Dioxygenase | Nitrobenzol + O2 + 2 H+ ⇌ Catechol + Nitrite | cytosol | 1.14.-.- | bana:BARAN1_0305 | -
Anthranilate,Nadh:Oxygen Oxidoreductase (1,2-Hydroxylating, Deaminating, Decarboxylating) | Anthranilate + NADH + O2 + 3 H+ → NAD + CO2 + NH3 + Catechol | cytosol | 1.14.12.1 | hfr:G5S34_19770 | -
Anthranilate,Nadph:Oxygen Oxidoreductase (1,2-Hydroxylating, Deaminating, Decarboxylating) | NADPH + O2 + 3 H+ + Anthranilate → NADP + CO2 + NH3 + Catechol | cytosol | 1.14.12.1 | hfr:G5S34_19770 | -
5-carboxyvanillate 5-carboxy-lyase (vanillate-forming) | 4-Hydroxy-5-methoxy-1,3-benzenedicarboxylate + H+ → CO2 + Vanillate | cytosol | - | brf:E4M01_02255 or rdi:CMV14_14525 | -
vanillate:oxygen oxidoreductase (demethylating) | Vanillate + NADH + O2 + H+ → H2O + NAD + Formaldehyde + Protocatechuate | cytosol | 1.14.13.82 | bue:BRPE67_CCDS09760 or lcp:LC55x_5412 | -